A KEGG organism pathway
Organism: Mycobacterium tuberculosis F11 (Prokaryotes > Bacteria > Actinomycetota > Mycobacterium)
Derived from the reference map by orthology, which does not show that the pathway is active here.

Reactions:
- 2-Hydroxy-2,4-pentadienoate => 4-Hydroxy-2-oxopentanoate. 2-Hydroxy-2,4-pentadienoate + H2O <=> 4-Hydroxy-2-oxopentanoate (R02601, EC 4.2.1.80). Catalysed by 2-keto-4-pentenoate hydratase: TBFG_13569.
- 4-Hydroxy-2-oxopentanoate => Pyruvate + Acetaldehyde. Acetaldehyde + Pyruvate <=> 4-Hydroxy-2-oxopentanoate (R00750, EC 4.1.3.39). Catalysed by 4-hydroxy 2-oxovalerate aldolase: TBFG_13506, TBFG_13567.
- Acetaldehyde => Acetyl-CoA. Acetaldehyde + CoA + NAD+ <=> Acetyl-CoA + NADH + H+ (R00228, EC 1.2.1.10). Catalysed by acetaldehyde dehydrogenase: TBFG_13568.
- trans-Cinnamate => cis-3-(3-Carboxyethenyl)-3,5-cyclohexadiene-1,2-diol. trans-Cinnamate + Oxygen + NADH + H+ <=> cis-3-(3-Carboxyethenyl)-3,5-cyclohexadiene-1,2-diol + NAD+ (R06783, EC 1.14.12.19). Catalysed by 3-phenylpropionate/trans-cinnamate dioxygenase ferredoxin reductase component: TBFG_11897.
- 2-Carboxy-2,5-dihydro-5-oxofuran-2-acetate => 2-Oxo-2,3-dihydrofuran-5-acetate. 2-Carboxy-2,5-dihydro-5-oxofuran-2-acetate <=> 2-Oxo-2,3-dihydrofuran-5-acetate + CO2 (R03470, EC 4.1.1.44). Catalysed by 4-carboxymuconolactone decarboxylase: TBFG_10786.
- 3,4-Dihydroxy-9,10-secoandrosta-1,3,5(10)-triene-9,17-dione => 3-Hydroxy-5,9,17-trioxo-4,5:9,10-disecoandrosta-1(10),2-dien-4-oate. 3,4-Dihydroxy-9,10-secoandrosta-1,3,5(10)-triene-9,17-dione + Oxygen <=> 3-Hydroxy-5,9,17-trioxo-4,5:9,10-disecoandrosta-1(10),2-dien-4-oate (R04597, EC 1.13.11.25). Catalysed by 3,4-dihydroxy-9,10-secoandrosta-1,3,5(10)-triene-9,17-dione 4,5-dioxygenase: TBFG_13601.
- 3-Hydroxy-5,9,17-trioxo-4,5:9,10-disecoandrosta-1(10),2-dien-4-oate => 3-[(3aS,4S,7aS)-7a-Methyl-1,5-dioxo-octahydro-1H-inden-4-yl]propanoate. 3-Hydroxy-5,9,17-trioxo-4,5:9,10-disecoandrosta-1(10),2-dien-4-oate + H2O <=> 3-[(3aS,4S,7aS)-7a-Methyl-1,5-dioxo-octahydro-1H-inden-4-yl]propanoate + (2Z,4Z)-2-Hydroxyhexa-2,4-dienoate (R09883, EC 3.7.1.17). Catalysed by 4,5:9,10-diseco-3-hydroxy-5,9,17-trioxoandrosta-1(10),2-diene-4-oate hydrolase: TBFG_13602.
- Phenylpropanoate => cis-3-(Carboxy-ethyl)-3,5-cyclo-hexadiene-1,2-diol. Phenylpropanoate + Oxygen + NADH + H+ <=> cis-3-(Carboxy-ethyl)-3,5-cyclo-hexadiene-1,2-diol + NAD+ (R06782, EC 1.14.12.19). Catalysed by 3-phenylpropionate/trans-cinnamate dioxygenase ferredoxin reductase component: TBFG_11897.
- 1-Hydroxymethylnaphthalene => 1-Naphthaldehyde. 1-Hydroxymethylnaphthalene + NAD+ <=> 1-Naphthaldehyde + NADH + H+ (R06917, EC 1.1.1.1). Catalysed by S-(hydroxymethyl)glutathione dehydrogenase / alcohol dehydrogenase: TBFG_10776; alcohol dehydrogenase, propanol-preferring: TBFG_11890.
- (2-Naphthyl)methanol => 2-Naphthaldehyde. (2-Naphthyl)methanol + NAD+ <=> 2-Naphthaldehyde + NADH + H+ (R06927, EC 1.1.1.1). Catalysed by S-(hydroxymethyl)glutathione dehydrogenase / alcohol dehydrogenase: TBFG_10776; alcohol dehydrogenase, propanol-preferring: TBFG_11890.

This pathway is Degradation of aromatic compounds - Mycobacterium tuberculosis F11.
KEGG pathway mtf01220
Class: Pathway map
